Metabolic pathways - Aeromicrobium duanguangcaii (part 1 of 4)
KEGG pathway adb01100
Organism: Aeromicrobium duanguangcaii (Prokaryotes > Bacteria > Actinomycetota > Aeromicrobium)
Derived from the reference map by orthology, which does not show that the pathway is active here.
Only part of this genome's gene assignments is listed here.
Class: Pathway map

Fatty acid biosynthesis, elongation (module M00083, complete in this genome)
(1) Acetyl-[acyl-carrier protein] + Malonyl-[acyl-carrier protein] <=> Acetoacetyl-[acp]. Acetyl-[acyl-carrier protein] + Malonyl-[acyl-carrier protein] <=> Acetoacetyl-[acp] + CO2 + Acyl-carrier protein (R04355, EC 2.3.1.-). Catalysed by fatty acid synthase, bacteria type: NP095_12315.
(2) Acetoacetyl-[acp] <=> (3R)-3-Hydroxybutanoyl-[acyl-carrier protein]. (3R)-3-Hydroxybutanoyl-[acyl-carrier protein] + NADP+ <=> Acetoacetyl-[acp] + NADPH + H+ (R04533, EC 1.1.1.100, 2.3.1.-). Catalysed by 3-oxoacyl-[acyl-carrier protein] reductase: NP095_06625; fatty acid synthase, bacteria type: NP095_12315.
(3) (3R)-3-Hydroxybutanoyl-[acyl-carrier protein] <=> But-2-enoyl-[acyl-carrier protein]. (3R)-3-Hydroxybutanoyl-[acyl-carrier protein] <=> But-2-enoyl-[acyl-carrier protein] + H2O (R04428, EC 2.3.1.-). Catalysed by fatty acid synthase, bacteria type: NP095_12315.
(4) But-2-enoyl-[acyl-carrier protein] <=> Butyryl-[acp]. Butyryl-[acp] + NAD+ <=> But-2-enoyl-[acyl-carrier protein] + NADH + H+ (R04429, EC 2.3.1.-). Catalysed by fatty acid synthase, bacteria type: NP095_12315.
(5) Butyryl-[acp] + Malonyl-[acyl-carrier protein] <=> 3-Oxohexanoyl-[acp]. Butyryl-[acp] + Malonyl-[acyl-carrier protein] <=> 3-Oxohexanoyl-[acp] + CO2 + Acyl-carrier protein (R04952, EC 2.3.1.-). Catalysed by fatty acid synthase, bacteria type: NP095_12315.
(6) 3-Oxohexanoyl-[acp] <=> (3R)-3-Hydroxyhexanoyl-[acyl-carrier protein]. (3R)-3-Hydroxyhexanoyl-[acyl-carrier protein] + NADP+ <=> 3-Oxohexanoyl-[acp] + NADPH + H+ (R04953, EC 1.1.1.100, 2.3.1.-). Catalysed by 3-oxoacyl-[acyl-carrier protein] reductase: NP095_06625; fatty acid synthase, bacteria type: NP095_12315.
(7) (3R)-3-Hydroxyhexanoyl-[acyl-carrier protein] <=> trans-Hex-2-enoyl-[acp]. (3R)-3-Hydroxyhexanoyl-[acyl-carrier protein] <=> trans-Hex-2-enoyl-[acp] + H2O (R04954, EC 2.3.1.-). Catalysed by fatty acid synthase, bacteria type: NP095_12315.
(8) trans-Hex-2-enoyl-[acp] <=> Hexanoyl-[acp]. Hexanoyl-[acp] + NAD+ <=> trans-Hex-2-enoyl-[acp] + NADH + H+ (R04955, EC 2.3.1.-). Catalysed by fatty acid synthase, bacteria type: NP095_12315.
(9) Hexanoyl-[acp] + Malonyl-[acyl-carrier protein] <=> 3-Oxooctanoyl-[acp]. Hexanoyl-[acp] + Malonyl-[acyl-carrier protein] <=> 3-Oxooctanoyl-[acp] + CO2 + Acyl-carrier protein (R04957, EC 2.3.1.-). Catalysed by fatty acid synthase, bacteria type: NP095_12315.
(10) 3-Oxooctanoyl-[acp] <=> (3R)-3-Hydroxyoctanoyl-[acyl-carrier protein]. (3R)-3-Hydroxyoctanoyl-[acyl-carrier protein] + NADP+ <=> 3-Oxooctanoyl-[acp] + NADPH + H+ (R04536, EC 1.1.1.100, 2.3.1.-). Catalysed by 3-oxoacyl-[acyl-carrier protein] reductase: NP095_06625; fatty acid synthase, bacteria type: NP095_12315.
(11) (3R)-3-Hydroxyoctanoyl-[acyl-carrier protein] <=> trans-Oct-2-enoyl-[acp]. (3R)-3-Hydroxyoctanoyl-[acyl-carrier protein] <=> trans-Oct-2-enoyl-[acp] + H2O (R04537, EC 2.3.1.-). Catalysed by fatty acid synthase, bacteria type: NP095_12315.
(12) trans-Oct-2-enoyl-[acp] <=> Octanoyl-[acp]. Octanoyl-[acp] + NAD+ <=> trans-Oct-2-enoyl-[acp] + NADH + H+ (R04958, EC 2.3.1.-). Catalysed by fatty acid synthase, bacteria type: NP095_12315.
(13) Octanoyl-[acp] + Malonyl-[acyl-carrier protein] <=> 3-Oxodecanoyl-[acp]. Octanoyl-[acp] + Malonyl-[acyl-carrier protein] <=> 3-Oxodecanoyl-[acp] + CO2 + Acyl-carrier protein (R04960, EC 2.3.1.-). Catalysed by fatty acid synthase, bacteria type: NP095_12315.
(14) 3-Oxodecanoyl-[acp] <=> (3R)-3-Hydroxydecanoyl-[acyl-carrier protein]. (3R)-3-Hydroxydecanoyl-[acyl-carrier protein] + NADP+ <=> 3-Oxodecanoyl-[acp] + NADPH (R04534, EC 1.1.1.100, 2.3.1.-). Catalysed by 3-oxoacyl-[acyl-carrier protein] reductase: NP095_06625; fatty acid synthase, bacteria type: NP095_12315.
(15) (3R)-3-Hydroxydecanoyl-[acyl-carrier protein] <=> trans-Dec-2-enoyl-[acp]. (3R)-3-Hydroxydecanoyl-[acyl-carrier protein] <=> trans-Dec-2-enoyl-[acp] + H2O (R04535, EC 2.3.1.-). Catalysed by fatty acid synthase, bacteria type: NP095_12315.
(16) trans-Dec-2-enoyl-[acp] <=> Decanoyl-[acp]. Decanoyl-[acp] + NAD+ <=> trans-Dec-2-enoyl-[acp] + NADH + H+ (R04961, EC 2.3.1.-). Catalysed by fatty acid synthase, bacteria type: NP095_12315.
(17) Decanoyl-[acp] + Malonyl-[acyl-carrier protein] <=> 3-Oxododecanoyl-[acp]. Decanoyl-[acp] + Malonyl-[acyl-carrier protein] <=> 3-Oxododecanoyl-[acp] + CO2 + Acyl-carrier protein (R04963, EC 2.3.1.-). Catalysed by fatty acid synthase, bacteria type: NP095_12315.
(18) 3-Oxododecanoyl-[acp] <=> (3R)-3-Hydroxydodecanoyl-[acyl-carrier protein]. (3R)-3-Hydroxydodecanoyl-[acyl-carrier protein] + NADP+ <=> 3-Oxododecanoyl-[acp] + NADPH + H+ (R04964, EC 1.1.1.100, 2.3.1.-). Catalysed by 3-oxoacyl-[acyl-carrier protein] reductase: NP095_06625; fatty acid synthase, bacteria type: NP095_12315.
(19) (3R)-3-Hydroxydodecanoyl-[acyl-carrier protein] <=> trans-Dodec-2-enoyl-[acp]. (3R)-3-Hydroxydodecanoyl-[acyl-carrier protein] <=> trans-Dodec-2-enoyl-[acp] + H2O (R04965, EC 2.3.1.-). Catalysed by fatty acid synthase, bacteria type: NP095_12315.
(20) trans-Dodec-2-enoyl-[acp] <=> Dodecanoyl-[acyl-carrier protein]. Dodecanoyl-[acyl-carrier protein] + NAD+ <=> trans-Dodec-2-enoyl-[acp] + NADH + H+ (R04724, EC 2.3.1.-). Catalysed by fatty acid synthase, bacteria type: NP095_12315.
(21) Dodecanoyl-[acyl-carrier protein] + Malonyl-[acyl-carrier protein] <=> 3-Oxotetradecanoyl-[acp]. Dodecanoyl-[acyl-carrier protein] + Malonyl-[acyl-carrier protein] <=> 3-Oxotetradecanoyl-[acp] + CO2 + Acyl-carrier protein (R04726, EC 2.3.1.-). Catalysed by fatty acid synthase, bacteria type: NP095_12315.
(22) 3-Oxotetradecanoyl-[acp] <=> (3R)-3-Hydroxytetradecanoyl-[acyl-carrier protein]. (3R)-3-Hydroxytetradecanoyl-[acyl-carrier protein] + NADP+ <=> 3-Oxotetradecanoyl-[acp] + NADPH + H+ (R04566, EC 1.1.1.100, 2.3.1.-). Catalysed by 3-oxoacyl-[acyl-carrier protein] reductase: NP095_06625; fatty acid synthase, bacteria type: NP095_12315.
(23) (3R)-3-Hydroxytetradecanoyl-[acyl-carrier protein] <=> trans-Tetradec-2-enoyl-[acp]. (3R)-3-Hydroxytetradecanoyl-[acyl-carrier protein] <=> trans-Tetradec-2-enoyl-[acp] + H2O (R04568, EC 2.3.1.-). Catalysed by fatty acid synthase, bacteria type: NP095_12315.
(24) trans-Tetradec-2-enoyl-[acp] <=> Tetradecanoyl-[acp]. Tetradecanoyl-[acp] + NAD+ <=> trans-Tetradec-2-enoyl-[acp] + NADH + H+ (R04966, EC 2.3.1.-). Catalysed by fatty acid synthase, bacteria type: NP095_12315.
(25) Tetradecanoyl-[acp] + Malonyl-[acyl-carrier protein] <=> 3-Oxohexadecanoyl-[acp]. Tetradecanoyl-[acp] + Malonyl-[acyl-carrier protein] <=> 3-Oxohexadecanoyl-[acp] + CO2 + Acyl-carrier protein (R04968, EC 2.3.1.-). Catalysed by fatty acid synthase, bacteria type: NP095_12315.
(26) 3-Oxohexadecanoyl-[acp] <=> (3R)-3-Hydroxypalmitoyl-[acyl-carrier protein]. (3R)-3-Hydroxypalmitoyl-[acyl-carrier protein] + NADP+ <=> 3-Oxohexadecanoyl-[acp] + NADPH + H+ (R04543, EC 1.1.1.100, 2.3.1.-). Catalysed by 3-oxoacyl-[acyl-carrier protein] reductase: NP095_06625; fatty acid synthase, bacteria type: NP095_12315.
(27) (3R)-3-Hydroxypalmitoyl-[acyl-carrier protein] <=> trans-Hexadec-2-enoyl-[acp]. (3R)-3-Hydroxypalmitoyl-[acyl-carrier protein] <=> trans-Hexadec-2-enoyl-[acp] + H2O (R04544, EC 2.3.1.-). Catalysed by fatty acid synthase, bacteria type: NP095_12315.
(28) trans-Hexadec-2-enoyl-[acp] <=> Hexadecanoyl-[acp]. Hexadecanoyl-[acp] + NAD+ <=> trans-Hexadec-2-enoyl-[acp] + NADH + H+ (R04969, EC 2.3.1.-). Catalysed by fatty acid synthase, bacteria type: NP095_12315.

beta-Oxidation (module M00087, complete in this genome)
(1) Palmitoyl-CoA <=> trans-Hexadec-2-enoyl-CoA. Palmitoyl-CoA + FAD <=> trans-Hexadec-2-enoyl-CoA + FADH2 (R01279, EC 1.3.3.6, 1.3.8.7). Catalysed by acyl-CoA oxidase: NP095_13565; acyl-CoA dehydrogenase: NP095_14670.
(2) trans-Hexadec-2-enoyl-CoA <=> (S)-3-Hydroxyhexadecanoyl-CoA. (S)-3-Hydroxyhexadecanoyl-CoA <=> trans-Hexadec-2-enoyl-CoA + H2O (R04738, EC 4.2.1.17). Catalysed by enoyl-CoA hydratase: NP095_10490.
(3) (S)-3-Hydroxyhexadecanoyl-CoA <=> 3-Oxopalmitoyl-CoA. Reaction R04737.
(4) 3-Oxopalmitoyl-CoA <=> Tetradecanoyl-CoA + Acetyl-CoA. Reaction R03991.
(5) Tetradecanoyl-CoA <=> trans-Tetradec-2-enoyl-CoA. Tetradecanoyl-CoA + FAD <=> trans-Tetradec-2-enoyl-CoA + FADH2 (R03990, EC 1.3.3.6, 1.3.8.7). Catalysed by acyl-CoA oxidase: NP095_13565; acyl-CoA dehydrogenase: NP095_14670.
(6) trans-Tetradec-2-enoyl-CoA <=> (S)-3-Hydroxytetradecanoyl-CoA. (S)-3-Hydroxytetradecanoyl-CoA <=> trans-Tetradec-2-enoyl-CoA + H2O (R04740, EC 4.2.1.17). Catalysed by enoyl-CoA hydratase: NP095_10490.
(7) (S)-3-Hydroxytetradecanoyl-CoA <=> 3-Oxotetradecanoyl-CoA. Reaction R04739.
(8) 3-Oxotetradecanoyl-CoA <=> Lauroyl-CoA + Acetyl-CoA. Reaction R03858.
(9) Lauroyl-CoA <=> 2-trans-Dodecenoyl-CoA. Lauroyl-CoA + FAD <=> 2-trans-Dodecenoyl-CoA + FADH2 (R03857, EC 1.3.3.6, 1.3.8.7). Catalysed by acyl-CoA oxidase: NP095_13565; acyl-CoA dehydrogenase: NP095_14670.
(10) 2-trans-Dodecenoyl-CoA <=> (S)-3-Hydroxydodecanoyl-CoA. (S)-3-Hydroxydodecanoyl-CoA <=> 2-trans-Dodecenoyl-CoA + H2O (R04170, EC 4.2.1.17). Catalysed by enoyl-CoA hydratase: NP095_10490.
(11) (S)-3-Hydroxydodecanoyl-CoA <=> 3-Oxododecanoyl-CoA. Reaction R04741.
(12) 3-Oxododecanoyl-CoA <=> Decanoyl-CoA + Acetyl-CoA. Reaction R04742.
(13) Decanoyl-CoA <=> trans-Dec-2-enoyl-CoA. Decanoyl-CoA + FAD <=> trans-Dec-2-enoyl-CoA + FADH2 (R04754, EC 1.3.3.6, 1.3.8.7). Catalysed by acyl-CoA oxidase: NP095_13565; acyl-CoA dehydrogenase: NP095_14670.
(14) trans-Dec-2-enoyl-CoA <=> (S)-Hydroxydecanoyl-CoA. (S)-Hydroxydecanoyl-CoA <=> trans-Dec-2-enoyl-CoA + H2O (R04744, EC 4.2.1.17). Catalysed by enoyl-CoA hydratase: NP095_10490.
(15) (S)-Hydroxydecanoyl-CoA <=> 3-Oxodecanoyl-CoA. Reaction R04743.
(16) 3-Oxodecanoyl-CoA <=> Octanoyl-CoA + Acetyl-CoA. Reaction R03778.
(17) Octanoyl-CoA <=> trans-Oct-2-enoyl-CoA. Octanoyl-CoA + FAD <=> trans-Oct-2-enoyl-CoA + FADH2 (R03777, EC 1.3.3.6, 1.3.8.7). Catalysed by acyl-CoA oxidase: NP095_13565; acyl-CoA dehydrogenase: NP095_14670.
(18) trans-Oct-2-enoyl-CoA <=> (S)-3-Hydroxyoctanoyl-CoA. (S)-3-Hydroxyoctanoyl-CoA <=> trans-Oct-2-enoyl-CoA + H2O (R04746, EC 4.2.1.17). Catalysed by enoyl-CoA hydratase: NP095_10490.
(19) (S)-3-Hydroxyoctanoyl-CoA <=> 3-Oxooctanoyl-CoA. Reaction R04745.
(20) 3-Oxooctanoyl-CoA <=> Hexanoyl-CoA + Acetyl-CoA. Reaction R04747.
(21) Hexanoyl-CoA <=> trans-Hex-2-enoyl-CoA. Hexanoyl-CoA + FAD <=> trans-Hex-2-enoyl-CoA + FADH2 (R04751, EC 1.3.3.6, 1.3.8.7). Catalysed by acyl-CoA oxidase: NP095_13565; acyl-CoA dehydrogenase: NP095_14670.
(22) trans-Hex-2-enoyl-CoA <=> (S)-Hydroxyhexanoyl-CoA. (S)-Hydroxyhexanoyl-CoA <=> trans-Hex-2-enoyl-CoA + H2O (R04749, EC 4.2.1.17). Catalysed by enoyl-CoA hydratase: NP095_10490.
(23) (S)-Hydroxyhexanoyl-CoA <=> 3-Oxohexanoyl-CoA. Reaction R04748.
(24) 3-Oxohexanoyl-CoA <=> Butanoyl-CoA + Acetyl-CoA. Acetyl-CoA + Butanoyl-CoA <=> CoA + 3-Oxohexanoyl-CoA (R01177, EC 2.3.1.9). Catalysed by acetyl-CoA C-acetyltransferase: NP095_02595, NP095_02685, NP095_02695, NP095_08935, NP095_10525, NP095_12325, NP095_14570.
(25) Butanoyl-CoA <=> Crotonoyl-CoA. Butanoyl-CoA + FAD <=> FADH2 + Crotonoyl-CoA (R01175, EC 1.3.3.6, 1.3.8.7). Catalysed by acyl-CoA oxidase: NP095_13565; acyl-CoA dehydrogenase: NP095_14670.
(26) Crotonoyl-CoA <=> (S)-3-Hydroxybutanoyl-CoA. (S)-3-Hydroxybutanoyl-CoA <=> Crotonoyl-CoA + H2O (R03026, EC 4.2.1.17). Catalysed by enoyl-CoA hydratase: NP095_10490.
(27) (S)-3-Hydroxybutanoyl-CoA <=> Acetoacetyl-CoA. Reaction R01975.
(28) Acetoacetyl-CoA <=> Acetyl-CoA. 2 Acetyl-CoA <=> CoA + Acetoacetyl-CoA (R00238, EC 2.3.1.9). Catalysed by acetyl-CoA C-acetyltransferase: NP095_02595, NP095_02685, NP095_02695, NP095_08935, NP095_10525, NP095_12325, NP095_14570.

Valine/isoleucine biosynthesis, pyruvate => valine / 2-oxobutanoate => isoleucine (module M00019, complete in this genome)
(1) Pyruvate <=> (S)-2-Acetolactate. (S)-2-Acetolactate + CO2 <=> 2 Pyruvate (R00226, EC 2.2.1.6). Catalysed by acetolactate synthase I/III small subunit: ilvN (NP095_10190).
(2) (S)-2-Acetolactate <=> 3-Hydroxy-3-methyl-2-oxobutanoic acid (R05071, EC 1.1.1.86). Catalysed by ketol-acid reductoisomerase: ilvC (NP095_10185).
(3) 3-Hydroxy-3-methyl-2-oxobutanoic acid => (R)-2,3-Dihydroxy-3-methylbutanoate. (R)-2,3-Dihydroxy-3-methylbutanoate + NADP+ <=> 3-Hydroxy-3-methyl-2-oxobutanoic acid + NADPH + H+ (R04440, EC 1.1.1.86). Catalysed by ketol-acid reductoisomerase: ilvC.
Alternative to steps 2-3: (S)-2-Acetolactate => (R)-2,3-Dihydroxy-3-methylbutanoate. (R)-2,3-Dihydroxy-3-methylbutanoate + NADP+ <=> (S)-2-Acetolactate + NADPH + H+ (R04439, EC 1.1.1.86). Catalysed by ketol-acid reductoisomerase: ilvC.
(4) (R)-2,3-Dihydroxy-3-methylbutanoate <=> 3-Methyl-2-oxobutanoic acid. (R)-2,3-Dihydroxy-3-methylbutanoate <=> 3-Methyl-2-oxobutanoic acid + H2O (R04441, EC 4.2.1.9). Catalysed by dihydroxy-acid dehydratase: ilvD (NP095_10215).
(5) 3-Methyl-2-oxobutanoic acid <=> L-Valine. L-Valine + 2-Oxoglutarate <=> 3-Methyl-2-oxobutanoic acid + L-Glutamate (R01214, EC 2.6.1.42). Catalysed by branched-chain amino acid aminotransferase: NP095_06565.
(6) New starting compound: 2-Oxobutanoate <=> (S)-2-Aceto-2-hydroxybutanoate. Pyruvate + 2-Oxobutanoate <=> (S)-2-Aceto-2-hydroxybutanoate + CO2 (R08648, EC 2.2.1.6). Catalysed by acetolactate synthase I/III small subunit: ilvN.
(7) (S)-2-Aceto-2-hydroxybutanoate <=> (R)-3-Hydroxy-3-methyl-2-oxopentanoate (R05069, EC 1.1.1.86). Catalysed by ketol-acid reductoisomerase: ilvC.
(8) (R)-3-Hydroxy-3-methyl-2-oxopentanoate => (R)-2,3-Dihydroxy-3-methylpentanoate. (R)-2,3-Dihydroxy-3-methylpentanoate + NADP+ <=> (R)-3-Hydroxy-3-methyl-2-oxopentanoate + NADPH + H+ (R05068, EC 1.1.1.86). Catalysed by ketol-acid reductoisomerase: ilvC.
(9) (R)-2,3-Dihydroxy-3-methylpentanoate <=> (S)-3-Methyl-2-oxopentanoic acid. (R)-2,3-Dihydroxy-3-methylpentanoate <=> (S)-3-Methyl-2-oxopentanoic acid + H2O (R05070, EC 4.2.1.9). Catalysed by dihydroxy-acid dehydratase: ilvD.
(10) (S)-3-Methyl-2-oxopentanoic acid <=> L-Isoleucine. L-Isoleucine + 2-Oxoglutarate <=> (S)-3-Methyl-2-oxopentanoic acid + L-Glutamate (R02199, EC 2.6.1.42). Catalysed by branched-chain amino acid aminotransferase: NP095_06565.

De novo purine biosynthesis, PRPP + glutamine => IMP (module M00048, complete in this genome)
(1) 5-Phospho-alpha-D-ribose 1-diphosphate + L-Glutamine <=> 5-Phosphoribosylamine. 5-Phosphoribosylamine + Diphosphate + L-Glutamate <=> L-Glutamine + 5-Phospho-alpha-D-ribose 1-diphosphate + H2O (R01072, EC 2.4.2.14). Catalysed by amidophosphoribosyltransferase: purF (NP095_13375).
(2) 5-Phosphoribosylamine <=> 5'-Phosphoribosylglycinamide. ATP + 5-Phosphoribosylamine + Glycine <=> ADP + Orthophosphate + 5'-Phosphoribosylglycinamide (R04144, EC 6.3.4.13). Catalysed by phosphoribosylamine---glycine ligase: purD (NP095_01185).
(3) 5'-Phosphoribosylglycinamide <=> 5'-Phosphoribosyl-N-formylglycinamide. 10-Formyltetrahydrofolate + 5'-Phosphoribosylglycinamide <=> Tetrahydrofolate + 5'-Phosphoribosyl-N-formylglycinamide (R04325, EC 2.1.2.2). Catalysed by phosphoribosylglycinamide formyltransferase 1: purN (NP095_12870).
(4) 5'-Phosphoribosyl-N-formylglycinamide <=> 2-(Formamido)-N1-(5'-phosphoribosyl)acetamidine. ATP + 5'-Phosphoribosyl-N-formylglycinamide + L-Glutamine + H2O <=> ADP + Orthophosphate + 2-(Formamido)-N1-(5'-phosphoribosyl)acetamidine + L-Glutamate (R04463, EC 6.3.5.3). Catalysed by phosphoribosylformylglycinamidine synthase: purL (NP095_01305).
(5) 2-(Formamido)-N1-(5'-phosphoribosyl)acetamidine <=> Aminoimidazole ribotide. ATP + 2-(Formamido)-N1-(5'-phosphoribosyl)acetamidine <=> ADP + Orthophosphate + Aminoimidazole ribotide (R04208, EC 6.3.3.1). Catalysed by phosphoribosylformylglycinamidine cyclo-ligase: purM (NP095_13370).
(6) Aminoimidazole ribotide <=> 5-Carboxyamino-1-(5-phospho-D-ribosyl)imidazole. ATP + Aminoimidazole ribotide + HCO3- <=> ADP + Orthophosphate + 5-Carboxyamino-1-(5-phospho-D-ribosyl)imidazole (R07404, EC 6.3.4.18). Catalysed by 5-(carboxyamino)imidazole ribonucleotide synthase: NP095_12470.
(7) 5-Carboxyamino-1-(5-phospho-D-ribosyl)imidazole <=> 1-(5-Phospho-D-ribosyl)-5-amino-4-imidazolecarboxylate (R07405, EC 5.4.99.18). Catalysed by 5-(carboxyamino)imidazole ribonucleotide mutase: purE (NP095_12465).
(8) 1-(5-Phospho-D-ribosyl)-5-amino-4-imidazolecarboxylate <=> 1-(5'-Phosphoribosyl)-5-amino-4-(N-succinocarboxamide)-imidazole. ATP + 1-(5-Phospho-D-ribosyl)-5-amino-4-imidazolecarboxylate + L-Aspartate <=> ADP + Orthophosphate + 1-(5'-Phosphoribosyl)-5-amino-4-(N-succinocarboxamide)-imidazole (R04591, EC 6.3.2.6). Catalysed by phosphoribosylaminoimidazole-succinocarboxamide synthase: NP095_01210.
(9) 1-(5'-Phosphoribosyl)-5-amino-4-(N-succinocarboxamide)-imidazole <=> 1-(5'-Phosphoribosyl)-5-amino-4-imidazolecarboxamide. 1-(5'-Phosphoribosyl)-5-amino-4-(N-succinocarboxamide)-imidazole <=> Fumarate + 1-(5'-Phosphoribosyl)-5-amino-4-imidazolecarboxamide (R04559, EC 4.3.2.2). Catalysed by adenylosuccinate lyase: purB (NP095_01195).
(10) 1-(5'-Phosphoribosyl)-5-amino-4-imidazolecarboxamide <=> 1-(5'-Phosphoribosyl)-5-formamido-4-imidazolecarboxamide. 10-Formyltetrahydrofolate + 1-(5'-Phosphoribosyl)-5-amino-4-imidazolecarboxamide <=> Tetrahydrofolate + 1-(5'-Phosphoribosyl)-5-formamido-4-imidazolecarboxamide (R04560, EC 2.1.2.3). Catalysed by phosphoribosylaminoimidazolecarboxamide formyltransferase / IMP cyclohydrolase: purH (NP095_12875).
(11) 1-(5'-Phosphoribosyl)-5-formamido-4-imidazolecarboxamide <=> IMP. IMP + H2O <=> 1-(5'-Phosphoribosyl)-5-formamido-4-imidazolecarboxamide (R01127, EC 3.5.4.10). Catalysed by phosphoribosylaminoimidazolecarboxamide formyltransferase / IMP cyclohydrolase: purH.

Histidine biosynthesis, PRPP => histidine (module M00026, complete in this genome)
(1) 5-Phospho-alpha-D-ribose 1-diphosphate <=> 1-(5-Phospho-D-ribosyl)-ATP. 1-(5-Phospho-D-ribosyl)-ATP + Diphosphate <=> ATP + 5-Phospho-alpha-D-ribose 1-diphosphate (R01071, EC 2.4.2.17). Catalysed by ATP phosphoribosyltransferase: hisG (NP095_07390).
(2) 1-(5-Phospho-D-ribosyl)-ATP <=> Phosphoribosyl-AMP. Reaction R04035.
(3) Phosphoribosyl-AMP <=> 5-(5-Phospho-D-ribosylaminoformimino)-1-(5-phosphoribosyl)-imidazole-4-carboxamide. Phosphoribosyl-AMP + H2O <=> 5-(5-Phospho-D-ribosylaminoformimino)-1-(5-phosphoribosyl)-imidazole-4-carboxamide (R04037, EC 3.5.4.19). Catalysed by phosphoribosyl-AMP cyclohydrolase: hisI (NP095_06170).
(4) 5-(5-Phospho-D-ribosylaminoformimino)-1-(5-phosphoribosyl)-imidazole-4-carboxamide <=> N-(5'-Phospho-D-1'-ribulosylformimino)-5-amino-1-(5''-phospho-D-ribosyl)-4-imidazolecarboxamide (R04640, EC 5.3.1.16). Catalysed by phosphoribosyl isomerase A: priA (NP095_06140).
(5) N-(5'-Phospho-D-1'-ribulosylformimino)-5-amino-1-(5''-phospho-D-ribosyl)-4-imidazolecarboxamide <=> D-erythro-1-(Imidazol-4-yl)glycerol 3-phosphate. N-(5'-Phospho-D-1'-ribulosylformimino)-5-amino-1-(5''-phospho-D-ribosyl)-4-imidazolecarboxamide + L-Glutamine <=> D-erythro-1-(Imidazol-4-yl)glycerol 3-phosphate + 1-(5'-Phosphoribosyl)-5-amino-4-imidazolecarboxamide + L-Glutamate (R04558, EC 4.3.2.10). Catalysed by imidazole glycerol-phosphate synthase subunit HisF: hisF (NP095_06155); imidazole glycerol-phosphate synthase subunit HisH: hisH (NP095_06130).
(6) D-erythro-1-(Imidazol-4-yl)glycerol 3-phosphate <=> 3-(Imidazol-4-yl)-2-oxopropyl phosphate. D-erythro-1-(Imidazol-4-yl)glycerol 3-phosphate <=> 3-(Imidazol-4-yl)-2-oxopropyl phosphate + H2O (R03457, EC 4.2.1.19). Catalysed by imidazoleglycerol-phosphate dehydratase: hisB (NP095_06125).
(7) 3-(Imidazol-4-yl)-2-oxopropyl phosphate <=> L-Histidinol phosphate. L-Histidinol phosphate + 2-Oxoglutarate <=> 3-(Imidazol-4-yl)-2-oxopropyl phosphate + L-Glutamate (R03243, EC 2.6.1.9). Catalysed by histidinol-phosphate aminotransferase: NP095_06120, NP095_14215.
(8) L-Histidinol phosphate <=> L-Histidinol. L-Histidinol phosphate + H2O <=> L-Histidinol + Orthophosphate (R03013, EC 3.1.3.15). Catalysed by histidinol-phosphatase: hisN (NP095_10910).
(9) L-Histidinol <=> L-Histidinal. L-Histidinol + NAD+ <=> L-Histidinal + NADH + H+ (R03012, EC 1.1.1.23). Catalysed by histidinol dehydrogenase: hisD (NP095_06115).
(10) L-Histidinal <=> L-Histidine. L-Histidinal + H2O + NAD+ <=> L-Histidine + NADH + H+ (R01163, EC 1.1.1.23). Catalysed by histidinol dehydrogenase: hisD.

Glycolysis (Embden-Meyerhof pathway), glucose => pyruvate (module M00001, complete in this genome)
(1) alpha-D-Glucose <=> alpha-D-Glucose 6-phosphate. ATP + alpha-D-Glucose <=> ADP + alpha-D-Glucose 6-phosphate (R01786, EC 2.7.1.2). Catalysed by glucokinase: NP095_05905.
(2) alpha-D-Glucose 6-phosphate <=> D-Fructose 6-phosphate (R13199, EC 5.3.1.9). Catalysed by glucose-6-phosphate isomerase: NP095_08825.
(3) D-Fructose 6-phosphate <=> D-Fructose 1,6-bisphosphate. ATP + D-Fructose 6-phosphate <=> ADP + D-Fructose 1,6-bisphosphate (R00756, EC 2.7.1.11). Catalysed by 6-phosphofructokinase 1: NP095_14405.
(4) D-Fructose 1,6-bisphosphate <=> Glycerone phosphate + D-Glyceraldehyde 3-phosphate (R01068, EC 4.1.2.13). Catalysed by fructose-bisphosphate aldolase, class II: fbaA (NP095_01120).
(5) Glycerone phosphate <=> D-Glyceraldehyde 3-phosphate. D-Glyceraldehyde 3-phosphate <=> Glycerone phosphate (R01015, EC 5.3.1.1). Catalysed by triosephosphate isomerase (TIM): tpiA (NP095_08855).
(6) D-Glyceraldehyde 3-phosphate <=> 3-Phospho-D-glyceroyl phosphate. D-Glyceraldehyde 3-phosphate + Orthophosphate + NAD+ <=> 3-Phospho-D-glyceroyl phosphate + NADH + H+ (R01061, EC 1.2.1.12). Catalysed by glyceraldehyde 3-phosphate dehydrogenase (phosphorylating): gap (NP095_08865).
(7) 3-Phospho-D-glyceroyl phosphate <=> 3-Phospho-D-glycerate. Reaction R01512.
(8) 3-Phospho-D-glycerate <=> 2-Phospho-D-glycerate. Reaction R01518.
(9) 2-Phospho-D-glycerate <=> Phosphoenolpyruvate. 2-Phospho-D-glycerate <=> Phosphoenolpyruvate + H2O (R00658, EC 4.2.1.11). Catalysed by enolase 1/2/3: eno (NP095_03255).
(10) Phosphoenolpyruvate <=> Pyruvate. ATP + Pyruvate <=> ADP + Phosphoenolpyruvate (R00200, EC 2.7.1.40). Catalysed by pyruvate kinase: pyk (NP095_09400).

Gluconeogenesis, oxaloacetate => fructose-6P (module M00003, complete in this genome)
(1) Oxaloacetate <=> Phosphoenolpyruvate. GTP + Oxaloacetate <=> GDP + Phosphoenolpyruvate + CO2 (R00431, EC 4.1.1.32). Catalysed by phosphoenolpyruvate carboxykinase (GTP): NP095_07945. Alternatively: ITP + Oxaloacetate <=> IDP + Phosphoenolpyruvate + CO2 (R00726, EC 4.1.1.32). Catalysed by phosphoenolpyruvate carboxykinase (GTP): NP095_07945.
(2) Phosphoenolpyruvate <=> 2-Phospho-D-glycerate. Reaction R00658 (eno), as in step 9 of module M00001.
(3) 2-Phospho-D-glycerate <=> 3-Phospho-D-glycerate. Reaction R01518.
(4) 3-Phospho-D-glycerate <=> 3-Phospho-D-glyceroyl phosphate. Reaction R01512.
(5) 3-Phospho-D-glyceroyl phosphate <=> D-Glyceraldehyde 3-phosphate. Reaction R01061 (gap), as in step 6 of module M00001.
(6) D-Glyceraldehyde 3-phosphate <=> Glycerone phosphate. Reaction R01015 (tpiA), as in step 5 of module M00001.
(7) Glycerone phosphate + D-Glyceraldehyde 3-phosphate <=> D-Fructose 1,6-bisphosphate. Reaction R01068 (fbaA), as in step 4 of module M00001.
(8) D-Fructose 1,6-bisphosphate <=> D-Fructose 6-phosphate. D-Fructose 1,6-bisphosphate + H2O <=> D-Fructose 6-phosphate + Orthophosphate (R00762, EC 3.1.3.11). Catalysed by fructose-1,6-bisphosphatase II: glpX (NP095_03665).

Lysine biosynthesis, succinyl-DAP pathway, aspartate => lysine (module M00016, complete in this genome)
(1) L-Aspartate <=> 4-Phospho-L-aspartate. Reaction R00480.
(2) 4-Phospho-L-aspartate <=> L-Aspartate 4-semialdehyde. Reaction R02291.
(3) L-Aspartate 4-semialdehyde <=> (2S,4S)-4-Hydroxy-2,3,4,5-tetrahydrodipicolinate. L-Aspartate 4-semialdehyde + Pyruvate <=> (2S,4S)-4-Hydroxy-2,3,4,5-tetrahydrodipicolinate + H2O (R10147, EC 4.3.3.7). Catalysed by 4-hydroxy-tetrahydrodipicolinate synthase: dapA (NP095_09520).
(4) (2S,4S)-4-Hydroxy-2,3,4,5-tetrahydrodipicolinate <=> 2,3,4,5-Tetrahydrodipicolinate. 2,3,4,5-Tetrahydrodipicolinate + NAD+ + H2O <=> (2S,4S)-4-Hydroxy-2,3,4,5-tetrahydrodipicolinate + NADH + H+ (R04198, EC 1.17.1.8). Catalysed by 4-hydroxy-tetrahydrodipicolinate reductase: dapB (NP095_09565). Alternatively: 2,3,4,5-Tetrahydrodipicolinate + NADP+ + H2O <=> (2S,4S)-4-Hydroxy-2,3,4,5-tetrahydrodipicolinate + NADPH + H+ (R04199, EC 1.17.1.8). Catalysed by 4-hydroxy-tetrahydrodipicolinate reductase: dapB.
(5) 2,3,4,5-Tetrahydrodipicolinate <=> N-Succinyl-2-L-amino-6-oxoheptanedioate. Succinyl-CoA + 2,3,4,5-Tetrahydrodipicolinate + H2O <=> CoA + N-Succinyl-2-L-amino-6-oxoheptanedioate (R04365, EC 2.3.1.117). Catalysed by 2,3,4,5-tetrahydropyridine-2,6-dicarboxylate N-succinyltransferase: dapD (NP095_04020).
(6) N-Succinyl-2-L-amino-6-oxoheptanedioate <=> N-Succinyl-LL-2,6-diaminoheptanedioate. Reaction R04475.
(7) N-Succinyl-LL-2,6-diaminoheptanedioate <=> LL-2,6-Diaminoheptanedioate. N-Succinyl-LL-2,6-diaminoheptanedioate + H2O <=> Succinate + LL-2,6-Diaminoheptanedioate (R02734, EC 3.5.1.18). Catalysed by succinyl-diaminopimelate desuccinylase: dapE (NP095_11830).
(8) LL-2,6-Diaminoheptanedioate <=> meso-2,6-Diaminoheptanedioate (R02735, EC 5.1.1.7). Catalysed by diaminopimelate epimerase: dapF (NP095_06225).
(9) meso-2,6-Diaminoheptanedioate <=> L-Lysine. meso-2,6-Diaminoheptanedioate <=> L-Lysine + CO2 (R00451, EC 4.1.1.20). Catalysed by diaminopimelate decarboxylase: lysA (NP095_10730).

Citrate cycle, first carbon oxidation, oxaloacetate => 2-oxoglutarate (module M00010, complete in this genome)
(1) Oxaloacetate + Acetyl-CoA <=> Citrate. Reaction R00351.
(2) Citrate <=> Isocitrate. Citrate <=> cis-Aconitate + H2O (R01325, EC 4.2.1.3). Catalysed by aconitate hydratase A / 2-methylisocitrate dehydratase: acnA (NP095_08970). Then: Isocitrate <=> cis-Aconitate + H2O (R01900, EC 4.2.1.3). Catalysed by aconitate hydratase A / 2-methylisocitrate dehydratase: acnA. Alternatively: Citrate <=> Isocitrate (R01324, EC 4.2.1.3). Catalysed by aconitate hydratase A / 2-methylisocitrate dehydratase: acnA.
(3) Isocitrate <=> 2-Oxoglutarate. Isocitrate + NADP+ <=> Oxalosuccinate + NADPH + H+ (R01899, EC 1.1.1.42). Catalysed by isocitrate dehydrogenase: NP095_12765. Then: Oxalosuccinate <=> 2-Oxoglutarate + CO2 (R00268, EC 1.1.1.42). Catalysed by isocitrate dehydrogenase: NP095_12765. Alternatively: Isocitrate + NADP+ <=> 2-Oxoglutarate + CO2 + NADPH + H+ (R00267, EC 1.1.1.42). Catalysed by isocitrate dehydrogenase: NP095_12765.

Pentose phosphate pathway, oxidative phase, glucose-6P => ribulose-5P (module M00006, complete in this genome)
(1) beta-D-Glucose 6-phosphate <=> D-Glucono-1,5-lactone 6-phosphate. beta-D-Glucose 6-phosphate + NADP+ <=> D-Glucono-1,5-lactone 6-phosphate + NADPH + H+ (R02736, EC 1.1.1.363, 1.1.1.49). Catalysed by glucose-6-phosphate 1-dehydrogenase: zwf (NP095_08830). Alternatively: beta-D-Glucose 6-phosphate + NAD+ <=> D-Glucono-1,5-lactone 6-phosphate + NADH + H+ (R10907, EC 1.1.1.363). Catalysed by glucose-6-phosphate 1-dehydrogenase: zwf.
(2) D-Glucono-1,5-lactone 6-phosphate <=> 6-Phospho-D-gluconate. D-Glucono-1,5-lactone 6-phosphate + H2O <=> 6-Phospho-D-gluconate (R02035, EC 3.1.1.31). Catalysed by 6-phosphogluconolactonase: pgl (NP095_08840).
(3) 6-Phospho-D-gluconate <=> D-Ribulose 5-phosphate. 6-Phospho-D-gluconate + NADP+ <=> D-Ribulose 5-phosphate + CO2 + NADPH + H+ (R01528, EC 1.1.1.44). Catalysed by 6-phosphogluconate dehydrogenase: gnd (NP095_00015). Alternatively: 6-Phospho-D-gluconate + NAD+ <=> D-Ribulose 5-phosphate + CO2 + NADH + H+ (R10221, EC 1.1.1.343). Catalysed by 6-phosphogluconate dehydrogenase: gnd.

Coenzyme A biosynthesis, pantothenate => CoA (module M00120, complete in this genome)
(1) Pantothenate <=> D-4'-Phosphopantothenate. ATP + Pantothenate <=> ADP + D-4'-Phosphopantothenate (R03018, EC 2.7.1.33). Catalysed by type I pantothenate kinase: coaA (NP095_02845).
(2) D-4'-Phosphopantothenate <=> (R)-4'-Phosphopantothenoyl-L-cysteine. CTP + D-4'-Phosphopantothenate + L-Cysteine <=> CMP + Diphosphate + (R)-4'-Phosphopantothenoyl-L-cysteine (R04231, EC 6.3.2.5). Catalysed by phosphopantothenoylcysteine decarboxylase / phosphopantothenate---cysteine ligase: coaBC (NP095_07335).
(3) (R)-4'-Phosphopantothenoyl-L-cysteine <=> Pantetheine 4'-phosphate. (R)-4'-Phosphopantothenoyl-L-cysteine <=> Pantetheine 4'-phosphate + CO2 (R03269, EC 4.1.1.36). Catalysed by phosphopantothenoylcysteine decarboxylase / phosphopantothenate---cysteine ligase: coaBC.
(4) Pantetheine 4'-phosphate <=> Dephospho-CoA. ATP + Pantetheine 4'-phosphate <=> Diphosphate + Dephospho-CoA (R03035, EC 2.7.7.3). Catalysed by pantetheine-phosphate adenylyltransferase: coaD (NP095_05230).
(5) Dephospho-CoA <=> CoA. ATP + Dephospho-CoA <=> ADP + CoA (R00130, EC 2.7.1.24). Catalysed by dephospho-CoA kinase: coaE (NP095_09200).

UDP-MurNAc biosynthesis, Fru-6P => UDP-MurNAc (module M00995, complete in this genome)
(1) D-Fructose 6-phosphate <=> D-Glucosamine 6-phosphate. L-Glutamine + D-Fructose 6-phosphate <=> L-Glutamate + D-Glucosamine 6-phosphate (R00768, EC 2.6.1.16). Catalysed by glutamine---fructose-6-phosphate transaminase (isomerizing): glmS (NP095_02850).
(2) D-Glucosamine 6-phosphate <=> alpha-D-Glucosamine 1-phosphate. alpha-D-Glucosamine 1-phosphate <=> D-Glucosamine 6-phosphate (R02060, EC 5.4.2.10). Catalysed by phosphoglucosamine mutase: glmM (NP095_02830).
(3) alpha-D-Glucosamine 1-phosphate <=> N-Acetyl-alpha-D-glucosamine 1-phosphate. Acetyl-CoA + alpha-D-Glucosamine 1-phosphate <=> CoA + N-Acetyl-alpha-D-glucosamine 1-phosphate (R05332, EC 2.3.1.157). Catalysed by bifunctional UDP-N-acetylglucosamine pyrophosphorylase / glucosamine-1-phosphate N-acetyltransferase: glmU (NP095_03110).
(4) N-Acetyl-alpha-D-glucosamine 1-phosphate <=> UDP-N-acetyl-alpha-D-glucosamine. UTP + N-Acetyl-alpha-D-glucosamine 1-phosphate <=> Diphosphate + UDP-N-acetyl-alpha-D-glucosamine (R00416, EC 2.7.7.23). Catalysed by bifunctional UDP-N-acetylglucosamine pyrophosphorylase / glucosamine-1-phosphate N-acetyltransferase: glmU.
(5) UDP-N-acetyl-alpha-D-glucosamine <=> UDP-N-acetyl-3-(1-carboxyvinyl)-D-glucosamine. Phosphoenolpyruvate + UDP-N-acetyl-alpha-D-glucosamine <=> UDP-N-acetyl-3-(1-carboxyvinyl)-D-glucosamine + Orthophosphate (R00660, EC 2.5.1.7). Catalysed by UDP-N-acetylglucosamine 1-carboxyvinyltransferase: NP095_08225.
(6) UDP-N-acetyl-3-(1-carboxyvinyl)-D-glucosamine <=> UDP-N-acetylmuramate. Reaction R03191 or R03192.

Ornithine biosynthesis, glutamate => ornithine (module M00028, complete in this genome)
(1) L-Glutamate <=> N-Acetyl-L-glutamate. Acetyl-CoA + L-Glutamate <=> CoA + N-Acetyl-L-glutamate (R00259, EC 2.3.1.1). Catalysed by glutamate N-acetyltransferase / amino-acid N-acetyltransferase: argJ (NP095_10115).
(2) N-Acetyl-L-glutamate <=> N-Acetyl-L-glutamate 5-phosphate. ATP + N-Acetyl-L-glutamate <=> ADP + N-Acetyl-L-glutamate 5-phosphate (R02649, EC 2.7.2.8). Catalysed by acetylglutamate kinase: argB (NP095_10110).
(3) N-Acetyl-L-glutamate 5-phosphate <=> N-Acetyl-L-glutamate 5-semialdehyde. N-Acetyl-L-glutamate 5-semialdehyde + Orthophosphate + NADP+ <=> N-Acetyl-L-glutamate 5-phosphate + NADPH + H+ (R03443, EC 1.2.1.38). Catalysed by N-acetyl-gamma-glutamyl-phosphate reductase: argC (NP095_10120).
(4) N-Acetyl-L-glutamate 5-semialdehyde <=> N-Acetylornithine. Reaction R02283.
(5) N-Acetylornithine <=> L-Ornithine. N-Acetylornithine + L-Glutamate <=> L-Ornithine + N-Acetyl-L-glutamate (R02282, EC 2.3.1.35). Catalysed by glutamate N-acetyltransferase / amino-acid N-acetyltransferase: argJ.
